Path2Models BMID000000142067: Butanoate metabolism
Organism: Thermococcus sp. CL1
7 reactions and 10 genes.
The model assigns no subsystems; reactions are grouped by the KEGG pathway of their KEGG reaction, so a group may be only a fragment of its pathway. Arrows are two-way because the pipeline did not curate directions.

- H(+) + CoA + (3S)-3-hydroxy-3-methylglutaryl-CoA(5-) ⇌ acetoacetyl-CoA(4-) + H2O + acetyl-CoA(4-) in the intracellular. acetyl-CoA:acetoacetyl-CoA C-acetyltransferase (thioester-hydrolysing, carboxymethyl-forming) (EC 2.3.3.10, 4.1.3.5), encoded by CL1_RS07285.
- CoA + acetoacetyl-CoA(4-) ⇌ 2 acetyl-CoA(4-) in the intracellular. Acetyl-CoA:acetyl-CoA C-acetyltransferase (EC 2.3.1.16, 2.3.1.9), encoded by CL1_RS07290.
- H(+) + CO(2) + reduced ferredoxin + acetyl-CoA(4-) ⇌ CoA + oxidized ferredoxin + pyruvate in the intracellular. pyruvate:ferredoxin 2-oxidoreductase (CoA-acetylating) (EC 1.2.7.-, 1.2.7.1), encoded by porB or porA or porD or CL1_RS06450 or porA or CL1_RS06465.
- 4-oxobutanoate + L-alanine zwitterion ⇌ 4-aminobutanoate + pyruvate in the intracellular. 4-aminobutyrate transaminase (pyruvate dependent) (EC 2.6.1.-, 2.6.1.96), encoded by CL1_RS01035 or CL1_RS05810.
- 4-oxobutanoate + L-glutamate ⇌ 4-aminobutanoate + 2-oxoglutarate in the intracellular. 4-aminobutanoate:2-oxoglutarate aminotransferase (EC 2.6.1.19), encoded by CL1_RS01035 or CL1_RS05810.
- CoA + pyruvate ⇌ acetyl-CoA(4-) + formate in the intracellular. Acetyl-CoA:formate C-acetyltransferase (EC 1.97.1.4, 2.3.1.54), encoded by porB or porA or porD or CL1_RS06450 or porA or CL1_RS06465.
- fumarate(2-) ⇌ maleate(2-) in the intracellular. Maleate cis-trans-isomerase (EC 5.2.1.1), encoded by CL1_RS08575.

Genes: porB, porA, porD, CL1_RS06450, CL1_RS06465, CL1_RS07290, CL1_RS07285, CL1_RS01035, CL1_RS05810, CL1_RS08575